AGORA2 Enterococcus faecalis SF24397: Drug metabolism
Organism: Enterococcus faecalis SF24397
3 reactions and 6 genes.

- O2 + R788 (Fostamatinib) -> CO2 + H+ + phosphate + R406 in the cytosol. Alkaline Phosphatase (Fostamatinib), encoded by 1158618.3.2756.peg.
- Gemcitabine + H2O + H+ -> 2,2-Difluorodeoxyuridine + Ammonium in the cytosol. Cytidine Deaminase (Gemcitabine), encoded by 1158618.3.230.peg.
- 5-Fluorocytosine + H2O + H+ -> 5-Fluorouracil + Ammonium in the cytosol. Cytosine Deaminase (5-Fluorocytosine), encoded by 1158618.3.1095.peg or 1158618.3.1096.peg or 1158618.3.439.peg or 1158618.3.449.peg.